SRR9222033.asm1 (Gibbons-Lab/2021_microbiome_course_data): Methylglyoxal Metabolism
Organism: an organism or community that the file does not name
6 reactions and 6 genes.
The model file names no subsystems; reactions are grouped by the subsystem or pathway that their identifiers have in BiGG, VMH, KEGG or MetaCyc, so a group may be only a fragment of its pathway.

- Aminoacetone + H2O + O2 => Hydrogen peroxide + Methylglyoxal + Ammonium in the cytosol. Aminoacetone:oxygen oxidoreductase(deaminating)(flavin-containing) (EC 1.4.3.21, 1.4.3.4, 1.4.3.6), encoded by k141_75_105.
- H+ + Methylglyoxal + NADPH => Acetol cytosol + NADP+ in the cytosol. Aldose reductase (methylglyoxal) (EC 1.1.1.-), encoded by k141_63_28.
- Reduced glutathione + Methylglyoxal => (R)-S-Lactoylglutathione in the cytosol. Lactoylglutathione lyase (EC 4.4.1.5), encoded by k141_102_311 or k141_111_5.
- H2O + (R)-S-Lactoylglutathione => Reduced glutathione + H+ + D-Lactate in the cytosol. Hydroxyacylglutathione hydrolase (EC 3.1.2.6), encoded by k141_76_4.
- H+ + D-Lactaldehyde + NADH <=> (R)-Propane-1,2-diol + NAD+ in the cytosol. Lacaldehyde reductase (R-propane-1,2-diol forming) (EC 1.1.1.77), encoded by k141_139_92.
- Dihydroxyacetone phosphate => Methylglyoxal + Phosphate in the cytosol. Methylglyoxal synthase (EC 4.2.3.3), spontaneous (no gene).